A KEGG organism pathway
Organism: Providencia rustigianii (Prokaryotes > Bacteria > Enterobacteria > Providencia) (part 1 of 3)
The steps and any description are KEGG's general ones. This genome's genes are matched to them by orthology.

[Reaction sequence 1]
(1) L-Glutamate <=> L-Glutamyl-tRNA(Glu). tRNA(Glu) + L-Glutamate + ATP <=> L-Glutamyl-tRNA(Glu) + Diphosphate + AMP (R05578, EC 6.1.1.17). Catalysed by glutamyl-tRNA synthetase: gltX (NCTC6933_02428).
(2) L-Glutamyl-tRNA(Glu) <=> (S)-4-Amino-5-oxopentanoate. L-Glutamyl-tRNA(Glu) + NADPH + H+ <=> (S)-4-Amino-5-oxopentanoate + tRNA(Glu) + NADP+ (R04109, EC 1.2.1.70). Catalysed by glutamyl-tRNA reductase: hemA (NCTC6933_01752).
(3) (S)-4-Amino-5-oxopentanoate <=> 5-Aminolevulinate. 5-Aminolevulinate <=> (S)-4-Amino-5-oxopentanoate (R02272, EC 5.4.3.8). Catalysed by glutamate-1-semialdehyde 2,1-aminomutase: hemL (NCTC6933_03002).
(4) 5-Aminolevulinate <=> Porphobilinogen. 2 5-Aminolevulinate <=> Porphobilinogen + 2 H2O (R00036, EC 4.2.1.24). Catalysed by porphobilinogen synthase: hemB (NCTC6933_01984).
(5) Porphobilinogen <=> Hydroxymethylbilane. 4 Porphobilinogen + H2O <=> Hydroxymethylbilane + 4 Ammonia (R00084, EC 2.5.1.61). Catalysed by hydroxymethylbilane synthase: hemC (NCTC6933_03730).
(6) Hydroxymethylbilane <=> Uroporphyrinogen III. Hydroxymethylbilane <=> Uroporphyrinogen III + H2O (R03165, EC 4.2.1.75). Catalysed by uroporphyrinogen-III synthase: NCTC6933_03731.
(7) Uroporphyrinogen III <=> Coproporphyrinogen III. Uroporphyrinogen III <=> Coproporphyrinogen III + 4 CO2 (R03197, EC 4.1.1.37). Catalysed by uroporphyrinogen decarboxylase: hemE (NCTC6933_00480).
(8) Coproporphyrinogen III <=> Protoporphyrinogen IX. Coproporphyrinogen III + Oxygen <=> Protoporphyrinogen IX + 2 CO2 + 2 H2O (R03220, EC 1.3.3.3). Catalysed by coproporphyrinogen III oxidase: hemF (NCTC6933_02496). Alternatively: Coproporphyrinogen III + 2 S-Adenosyl-L-methionine <=> Protoporphyrinogen IX + 2 CO2 + 2 L-Methionine + 2 5'-Deoxyadenosine (R06895, EC 1.3.98.3). Catalysed by oxygen-independent coproporphyrinogen III oxidase: hemN_2 (NCTC6933_00309).
(9) Protoporphyrinogen IX <=> Protoporphyrin. Protoporphyrinogen IX + 3 Quinone <=> Protoporphyrin + 3 Hydroquinone (R09489, EC 1.3.5.3). Catalysed by menaquinone-dependent protoporphyrinogen oxidase: hemG (NCTC6933_00652).
(10) Protoporphyrin <=> Heme. Protoporphyrin + Fe2+ <=> Heme + 2 H+ (R00310, EC 4.98.1.1). Catalysed by protoporphyrin/coproporphyrin ferrochelatase: hemH (NCTC6933_02971).

[Reaction sequence 2]
(1) Pyruvate <=> (S)-2-Acetolactate. (S)-2-Acetolactate + CO2 <=> 2 Pyruvate (R00226, EC 2.2.1.6). Catalysed by acetolactate synthase I/II/III large subunit: ilvB (NCTC6933_00612), ilvG (NCTC6933_03768); acetolactate synthase I/III small subunit: ilvN (NCTC6933_00613), ilvH (NCTC6933_02774); acetolactate synthase II small subunit: ilvM (NCTC6933_03767).
(2) (S)-2-Acetolactate <=> 3-Hydroxy-3-methyl-2-oxobutanoic acid (R05071, EC 1.1.1.86). Catalysed by ketol-acid reductoisomerase: ilvC (NCTC6933_03762).
(3) 3-Hydroxy-3-methyl-2-oxobutanoic acid <=> (R)-2,3-Dihydroxy-3-methylbutanoate. (R)-2,3-Dihydroxy-3-methylbutanoate + NADP+ <=> 3-Hydroxy-3-methyl-2-oxobutanoic acid + NADPH + H+ (R04440, EC 1.1.1.86). Catalysed by ketol-acid reductoisomerase: ilvC.
Alternative to steps 2-3: (S)-2-Acetolactate => (R)-2,3-Dihydroxy-3-methylbutanoate. (R)-2,3-Dihydroxy-3-methylbutanoate + NADP+ <=> (S)-2-Acetolactate + NADPH + H+ (R04439, EC 1.1.1.86). Catalysed by ketol-acid reductoisomerase: ilvC.
(4) (R)-2,3-Dihydroxy-3-methylbutanoate <=> 3-Methyl-2-oxobutanoic acid. (R)-2,3-Dihydroxy-3-methylbutanoate <=> 3-Methyl-2-oxobutanoic acid + H2O (R04441, EC 4.2.1.9). Catalysed by dihydroxy-acid dehydratase: ilvD_2 (NCTC6933_03765).
(5) 3-Methyl-2-oxobutanoic acid <=> L-Valine. L-Valine + 2-Oxoglutarate <=> 3-Methyl-2-oxobutanoic acid + L-Glutamate (R01214, EC 2.6.1.42). Catalysed by branched-chain amino acid aminotransferase: ilvE (NCTC6933_03766).
(6) New starting compound: 2-Oxobutanoate <=> (S)-2-Aceto-2-hydroxybutanoate. Pyruvate + 2-Oxobutanoate <=> (S)-2-Aceto-2-hydroxybutanoate + CO2 (R08648, EC 2.2.1.6). Catalysed by acetolactate synthase I/II/III large subunit: ilvB, ilvG; acetolactate synthase I/III small subunit: ilvN, ilvH; acetolactate synthase II small subunit: ilvM.
(7) (S)-2-Aceto-2-hydroxybutanoate <=> (R)-3-Hydroxy-3-methyl-2-oxopentanoate (R05069, EC 1.1.1.86). Catalysed by ketol-acid reductoisomerase: ilvC.
(8) (R)-3-Hydroxy-3-methyl-2-oxopentanoate <=> (R)-2,3-Dihydroxy-3-methylpentanoate. (R)-2,3-Dihydroxy-3-methylpentanoate + NADP+ <=> (R)-3-Hydroxy-3-methyl-2-oxopentanoate + NADPH + H+ (R05068, EC 1.1.1.86). Catalysed by ketol-acid reductoisomerase: ilvC.
(9) (R)-2,3-Dihydroxy-3-methylpentanoate <=> (S)-3-Methyl-2-oxopentanoic acid. (R)-2,3-Dihydroxy-3-methylpentanoate <=> (S)-3-Methyl-2-oxopentanoic acid + H2O (R05070, EC 4.2.1.9). Catalysed by dihydroxy-acid dehydratase: ilvD_2.
(10) (S)-3-Methyl-2-oxopentanoic acid <=> L-Isoleucine. L-Isoleucine + 2-Oxoglutarate <=> (S)-3-Methyl-2-oxopentanoic acid + L-Glutamate (R02199, EC 2.6.1.42). Catalysed by branched-chain amino acid aminotransferase: ilvE.

[Reaction sequence 3]
(1) 5-Phospho-alpha-D-ribose 1-diphosphate <=> 1-(5-Phospho-D-ribosyl)-ATP. 1-(5-Phospho-D-ribosyl)-ATP + Diphosphate <=> ATP + 5-Phospho-alpha-D-ribose 1-diphosphate (R01071, EC 2.4.2.17). Catalysed by ATP phosphoribosyltransferase: hisG (NCTC6933_01251).
(2) 1-(5-Phospho-D-ribosyl)-ATP <=> Phosphoribosyl-AMP. 1-(5-Phospho-D-ribosyl)-ATP + H2O <=> Phosphoribosyl-AMP + Diphosphate (R04035, EC 3.6.1.31). Catalysed by phosphoribosyl-AMP cyclohydrolase / phosphoribosyl-ATP pyrophosphohydrolase: hisE (NCTC6933_01243).
(3) Phosphoribosyl-AMP <=> 5-(5-Phospho-D-ribosylaminoformimino)-1-(5-phosphoribosyl)-imidazole-4-carboxamide. Phosphoribosyl-AMP + H2O <=> 5-(5-Phospho-D-ribosylaminoformimino)-1-(5-phosphoribosyl)-imidazole-4-carboxamide (R04037, EC 3.5.4.19). Catalysed by phosphoribosyl-AMP cyclohydrolase / phosphoribosyl-ATP pyrophosphohydrolase: hisE.
(4) 5-(5-Phospho-D-ribosylaminoformimino)-1-(5-phosphoribosyl)-imidazole-4-carboxamide <=> N-(5'-Phospho-D-1'-ribulosylformimino)-5-amino-1-(5''-phospho-D-ribosyl)-4-imidazolecarboxamide (R04640, EC 5.3.1.16). Catalysed by phosphoribosylformimino-5-aminoimidazole carboxamide ribotide isomerase: hisA_1 (NCTC6933_01245), hisA_2 (NCTC6933_01246).
(5) N-(5'-Phospho-D-1'-ribulosylformimino)-5-amino-1-(5''-phospho-D-ribosyl)-4-imidazolecarboxamide <=> D-erythro-1-(Imidazol-4-yl)glycerol 3-phosphate. N-(5'-Phospho-D-1'-ribulosylformimino)-5-amino-1-(5''-phospho-D-ribosyl)-4-imidazolecarboxamide + L-Glutamine <=> D-erythro-1-(Imidazol-4-yl)glycerol 3-phosphate + 1-(5'-Phosphoribosyl)-5-amino-4-imidazolecarboxamide + L-Glutamate (R04558, EC 4.3.2.10). Catalysed by imidazole glycerol-phosphate synthase subunit HisF: hisF (NCTC6933_01244); imidazole glycerol-phosphate synthase subunit HisH: hisH (NCTC6933_01247).
(6) D-erythro-1-(Imidazol-4-yl)glycerol 3-phosphate <=> 3-(Imidazol-4-yl)-2-oxopropyl phosphate. D-erythro-1-(Imidazol-4-yl)glycerol 3-phosphate <=> 3-(Imidazol-4-yl)-2-oxopropyl phosphate + H2O (R03457, EC 4.2.1.19). Catalysed by imidazoleglycerol-phosphate dehydratase / histidinol-phosphatase: hisB (NCTC6933_01248).
(7) 3-(Imidazol-4-yl)-2-oxopropyl phosphate <=> L-Histidinol phosphate. L-Histidinol phosphate + 2-Oxoglutarate <=> 3-(Imidazol-4-yl)-2-oxopropyl phosphate + L-Glutamate (R03243, EC 2.6.1.9). Catalysed by histidinol-phosphate aminotransferase: hisC (NCTC6933_01249), hisC2 (NCTC6933_02153).
(8) L-Histidinol phosphate <=> L-Histidinol. L-Histidinol phosphate + H2O <=> L-Histidinol + Orthophosphate (R03013, EC 3.1.3.15). Catalysed by imidazoleglycerol-phosphate dehydratase / histidinol-phosphatase: hisB.
(9) L-Histidinol <=> L-Histidinal. L-Histidinol + NAD+ <=> L-Histidinal + NADH + H+ (R03012, EC 1.1.1.23). Catalysed by histidinol dehydrogenase: hisD (NCTC6933_01250).
(10) L-Histidinal <=> L-Histidine. L-Histidinal + H2O + NAD+ <=> L-Histidine + NADH + H+ (R01163, EC 1.1.1.23). Catalysed by histidinol dehydrogenase: hisD.

[Reaction sequence 4]
(1) GTP <=> 2,5-Diamino-6-(5-phospho-D-ribosylamino)pyrimidin-4(3H)-one. GTP + 4 H2O <=> Formate + 2,5-Diamino-6-(5-phospho-D-ribosylamino)pyrimidin-4(3H)-one + 2 Orthophosphate (R00425, EC 3.5.4.25). Catalysed by GTP cyclohydrolase II: ribA (NCTC6933_01983).
(2) 2,5-Diamino-6-(5-phospho-D-ribosylamino)pyrimidin-4(3H)-one <=> 5-Amino-6-(5'-phosphoribosylamino)uracil. 2,5-Diamino-6-(5-phospho-D-ribosylamino)pyrimidin-4(3H)-one + H2O <=> 5-Amino-6-(5'-phosphoribosylamino)uracil + Ammonia (R03459, EC 3.5.4.26). Catalysed by diaminohydroxyphosphoribosylaminopyrimidine deaminase / 5-amino-6-(5-phosphoribosylamino)uracil reductase: ribD_1 (NCTC6933_00804).
(3) 5-Amino-6-(5'-phosphoribosylamino)uracil <=> 5-Amino-6-(5'-phospho-D-ribitylamino)uracil. 5-Amino-6-(5'-phospho-D-ribitylamino)uracil + NADP+ <=> 5-Amino-6-(5'-phosphoribosylamino)uracil + NADPH + H+ (R03458, EC 1.1.1.193). Catalysed by diaminohydroxyphosphoribosylaminopyrimidine deaminase / 5-amino-6-(5-phosphoribosylamino)uracil reductase: ribD_1.
(4) 5-Amino-6-(5'-phospho-D-ribitylamino)uracil <=> 5-Amino-6-(1-D-ribitylamino)uracil. 5-Amino-6-(5'-phospho-D-ribitylamino)uracil + H2O <=> 5-Amino-6-(1-D-ribitylamino)uracil + Orthophosphate (R07280, EC 3.1.3.104). Catalysed by FMN hydrolase / 5-amino-6-(5-phospho-D-ribitylamino)uracil phosphatase: yfnB (NCTC6933_03723).
(5) New starting compound: D-Ribulose 5-phosphate <=> L-3,4-Dihydroxybutan-2-one 4-phosphate. D-Ribulose 5-phosphate <=> L-3,4-Dihydroxybutan-2-one 4-phosphate + Formate (R07281, EC 4.1.99.12). Catalysed by 3,4-dihydroxy 2-butanone 4-phosphate synthase: ribB (NCTC6933_03225).
(6) 5-Amino-6-(1-D-ribitylamino)uracil + L-3,4-Dihydroxybutan-2-one 4-phosphate <=> 6,7-Dimethyl-8-(D-ribityl)lumazine. 5-Amino-6-(1-D-ribitylamino)uracil + L-3,4-Dihydroxybutan-2-one 4-phosphate <=> 6,7-Dimethyl-8-(D-ribityl)lumazine + 2 H2O + Orthophosphate (R04457, EC 2.5.1.78). Catalysed by 6,7-dimethyl-8-ribityllumazine synthase: ribH (NCTC6933_00806).
(7) 6,7-Dimethyl-8-(D-ribityl)lumazine <=> Riboflavin. 2 6,7-Dimethyl-8-(D-ribityl)lumazine <=> Riboflavin + 5-Amino-6-(1-D-ribitylamino)uracil (R00066, EC 2.5.1.9). Catalysed by riboflavin synthase: ribE (NCTC6933_01673).
(8) Riboflavin <=> FMN. ATP + Riboflavin <=> ADP + FMN (R00549, EC 2.7.1.26). Catalysed by riboflavin kinase / FMN adenylyltransferase: ribF (NCTC6933_00742).
(9) FMN <=> FAD. ATP + FMN <=> Diphosphate + FAD (R00161, EC 2.7.7.2). Catalysed by riboflavin kinase / FMN adenylyltransferase: ribF.

[Reaction sequence 5]
(1) Chorismate <=> Isochorismate (R01717, EC 5.4.4.2). Catalysed by menaquinone-specific isochorismate synthase: menF (NCTC6933_02324).
(2) Isochorismate <=> 2-Succinyl-5-enolpyruvyl-6-hydroxy-3-cyclohexene-1-carboxylate. Isochorismate + 2-Oxoglutarate <=> 2-Succinyl-5-enolpyruvyl-6-hydroxy-3-cyclohexene-1-carboxylate + CO2 (R08165, EC 2.2.1.9). Catalysed by 2-succinyl-5-enolpyruvyl-6-hydroxy-3-cyclohexene-1-carboxylate synthase: menD (NCTC6933_02323).
(3) 2-Succinyl-5-enolpyruvyl-6-hydroxy-3-cyclohexene-1-carboxylate <=> (1R,6R)-6-Hydroxy-2-succinylcyclohexa-2,4-diene-1-carboxylate. 2-Succinyl-5-enolpyruvyl-6-hydroxy-3-cyclohexene-1-carboxylate <=> (1R,6R)-6-Hydroxy-2-succinylcyclohexa-2,4-diene-1-carboxylate + Pyruvate (R08166, EC 4.2.99.20). Catalysed by 2-succinyl-6-hydroxy-2,4-cyclohexadiene-1-carboxylate synthase: menH (NCTC6933_02322).
(4) (1R,6R)-6-Hydroxy-2-succinylcyclohexa-2,4-diene-1-carboxylate <=> 2-Succinylbenzoate. 2-Succinylbenzoate + H2O <=> (1R,6R)-6-Hydroxy-2-succinylcyclohexa-2,4-diene-1-carboxylate (R04031, EC 4.2.1.113). Catalysed by o-succinylbenzoate synthase: menC (NCTC6933_02320).
(5) 2-Succinylbenzoate <=> 2-Succinylbenzoyl-CoA. ATP + 2-Succinylbenzoate + CoA <=> AMP + Diphosphate + 2-Succinylbenzoyl-CoA (R04030, EC 6.2.1.26). Catalysed by o-succinylbenzoate---CoA ligase: menE (NCTC6933_02319).
(6) 2-Succinylbenzoyl-CoA <=> 1,4-Dihydroxy-2-naphthoyl-CoA. 2-Succinylbenzoyl-CoA <=> 1,4-Dihydroxy-2-naphthoyl-CoA + H2O (R07263, EC 4.1.3.36). Catalysed by naphthoate synthase: menB (NCTC6933_02321).
(7) 1,4-Dihydroxy-2-naphthoyl-CoA <=> 1,4-Dihydroxy-2-naphthoate. 1,4-Dihydroxy-2-naphthoyl-CoA + H2O <=> 1,4-Dihydroxy-2-naphthoate + CoA (R07262, EC 3.1.2.28). Catalysed by 1,4-dihydroxy-2-naphthoyl-CoA hydrolase: ydiI (NCTC6933_01658).
(8) 1,4-Dihydroxy-2-naphthoate + all-trans-Polyprenyl diphosphate <=> Demethylmenaquinol. all-trans-Polyprenyl diphosphate + 1,4-Dihydroxy-2-naphthoate <=> Demethylmenaquinol + Diphosphate + CO2 (R10757, EC 2.5.1.74). Catalysed by 1,4-dihydroxy-2-naphthoate polyprenyltransferase: menA (NCTC6933_03876).
(9) Demethylmenaquinol <=> Menaquinol. Demethylmenaquinol + S-Adenosyl-L-methionine <=> Menaquinol + S-Adenosyl-L-homocysteine (R09736, EC 2.1.1.163). Catalysed by demethylmenaquinone methyltransferase / 2-methoxy-6-polyprenyl-1,4-benzoquinol methylase: ubiE (NCTC6933_00635).

[Reaction sequence 6]
(1) Chorismate <=> 4-Hydroxybenzoate. 4-Hydroxybenzoate + Pyruvate <=> Chorismate (R01302, EC 4.1.3.40). Catalysed by chorismate lyase: ubiC (NCTC6933_00509).
(2) 4-Hydroxybenzoate + all-trans-Polyprenyl diphosphate <=> 4-Hydroxy-3-polyprenylbenzoate. all-trans-Polyprenyl diphosphate + 4-Hydroxybenzoate <=> 4-Hydroxy-3-polyprenylbenzoate + Diphosphate (R05000, EC 2.5.1.39). Catalysed by 4-hydroxybenzoate polyprenyltransferase: ubiA (NCTC6933_00510).
(3) 4-Hydroxy-3-polyprenylbenzoate <=> 2-Polyprenylphenol. 2-Polyprenylphenol + CO2 <=> 4-Hydroxy-3-polyprenylbenzoate (R04985, EC 4.1.1.98). Catalysed by 4-hydroxy-3-polyprenylbenzoate decarboxylase: ubiD (NCTC6933_00645); flavin prenyltransferase: pad1 (NCTC6933_02358).
(4) 2-Polyprenylphenol <=> 2-Polyprenyl-6-hydroxyphenol. 2-Polyprenylphenol + NADPH + H+ + Oxygen <=> 2-Polyprenyl-6-hydroxyphenol + NADP+ + H2O (R08768, EC 1.14.13.240). Catalysed by 2-polyprenylphenol 6-hydroxylase: ubiF_2 (NCTC6933_02717).
(5) 2-Polyprenyl-6-hydroxyphenol <=> 2-Polyprenyl-6-methoxyphenol. 2-Polyprenyl-6-hydroxyphenol + S-Adenosyl-L-methionine <=> 2-Polyprenyl-6-methoxyphenol + S-Adenosyl-L-homocysteine (R08769, EC 2.1.1.222). Catalysed by 2-polyprenyl-6-hydroxyphenyl methylase / 3-demethylubiquinone-9 3-methyltransferase: ubiG (NCTC6933_02310).
(6) 2-Polyprenyl-6-methoxyphenol <=> 2-Methoxy-6-all-trans-polyprenyl-1,4-benzoquinol. 2-Polyprenyl-6-methoxyphenol + Oxygen <=> 2-Methoxy-6-all-trans-polyprenyl-1,4-benzoquinol + H2O (R12658, EC 1.14.13.-). Catalysed by 2-octaprenyl-6-methoxyphenol hydroxylase: ubiH (NCTC6933_02718).
(7) 2-Methoxy-6-all-trans-polyprenyl-1,4-benzoquinol <=> 5-Methoxy-2-methyl-3-(all-trans-polyprenyl)benzene-1,4-diol. S-Adenosyl-L-methionine + 2-Methoxy-6-all-trans-polyprenyl-1,4-benzoquinol <=> S-Adenosyl-L-homocysteine + 5-Methoxy-2-methyl-3-(all-trans-polyprenyl)benzene-1,4-diol (R09737, EC 2.1.1.201). Catalysed by demethylmenaquinone methyltransferase / 2-methoxy-6-polyprenyl-1,4-benzoquinol methylase: ubiE.
(8) 5-Methoxy-2-methyl-3-(all-trans-polyprenyl)benzene-1,4-diol <=> 3-Demethylubiquinol. 5-Methoxy-2-methyl-3-(all-trans-polyprenyl)benzene-1,4-diol + Reduced acceptor + Oxygen <=> 3-Demethylubiquinol + Acceptor + H2O (R12067, EC 1.14.99.60). Catalysed by 3-demethoxyubiquinol 3-hydroxylase: ubiF_1 (NCTC6933_01069).
(9) 3-Demethylubiquinol <=> Ubiquinol. S-Adenosyl-L-methionine + 3-Demethylubiquinol <=> S-Adenosyl-L-homocysteine + Ubiquinol (R12657, EC 2.1.1.64). Catalysed by 2-polyprenyl-6-hydroxyphenyl methylase / 3-demethylubiquinone-9 3-methyltransferase: ubiG.

[Reaction sequence 7]
(1) D-Glyceraldehyde 3-phosphate + Pyruvate <=> 1-Deoxy-D-xylulose 5-phosphate. Pyruvate + D-Glyceraldehyde 3-phosphate <=> 1-Deoxy-D-xylulose 5-phosphate + CO2 (R05636, EC 2.2.1.7). Catalysed by 1-deoxy-D-xylulose-5-phosphate synthase: dxs (NCTC6933_00810).
(2) 1-Deoxy-D-xylulose 5-phosphate <=> 2-C-Methyl-D-erythritol 4-phosphate. 2-C-Methyl-D-erythritol 4-phosphate + NADP+ <=> 1-Deoxy-D-xylulose 5-phosphate + NADPH + H+ (R05688, EC 1.1.1.267). Catalysed by 1-deoxy-D-xylulose-5-phosphate reductoisomerase: dxr (NCTC6933_03153).
(3) 2-C-Methyl-D-erythritol 4-phosphate <=> 4-(Cytidine 5'-diphospho)-2-C-methyl-D-erythritol. 2-C-Methyl-D-erythritol 4-phosphate + CTP <=> 4-(Cytidine 5'-diphospho)-2-C-methyl-D-erythritol + Diphosphate (R05633, EC 2.7.7.60). Catalysed by 2-C-methyl-D-erythritol 4-phosphate cytidylyltransferase: ispD (NCTC6933_03101).
(4) 4-(Cytidine 5'-diphospho)-2-C-methyl-D-erythritol <=> 2-Phospho-4-(cytidine 5'-diphospho)-2-C-methyl-D-erythritol. 4-(Cytidine 5'-diphospho)-2-C-methyl-D-erythritol + ATP <=> 2-Phospho-4-(cytidine 5'-diphospho)-2-C-methyl-D-erythritol + ADP (R05634, EC 2.7.1.148). Catalysed by 4-diphosphocytidyl-2-C-methyl-D-erythritol kinase: ispE (NCTC6933_01750).
(5) 2-Phospho-4-(cytidine 5'-diphospho)-2-C-methyl-D-erythritol <=> 2-C-Methyl-D-erythritol 2,4-cyclodiphosphate. 2-Phospho-4-(cytidine 5'-diphospho)-2-C-methyl-D-erythritol <=> 2-C-Methyl-D-erythritol 2,4-cyclodiphosphate + CMP (R05637, EC 4.6.1.12). Catalysed by 2-C-methyl-D-erythritol 2,4-cyclodiphosphate synthase: ispF (NCTC6933_03100).
(6) 2-C-Methyl-D-erythritol 2,4-cyclodiphosphate <=> 1-Hydroxy-2-methyl-2-butenyl 4-diphosphate. 2-C-Methyl-D-erythritol 2,4-cyclodiphosphate + 2 Reduced ferredoxin <=> 1-Hydroxy-2-methyl-2-butenyl 4-diphosphate + H2O + 2 Oxidized ferredoxin (R08689, EC 1.17.7.1). Catalysed by (E)-4-hydroxy-3-methylbut-2-enyl-diphosphate synthase: ispG (NCTC6933_02503). Alternatively: 1-Hydroxy-2-methyl-2-butenyl 4-diphosphate + H2O + Oxidized flavodoxin <=> 2-C-Methyl-D-erythritol 2,4-cyclodiphosphate + Reduced flavodoxin (R10859, EC 1.17.7.3). Catalysed by (E)-4-hydroxy-3-methylbut-2-enyl-diphosphate synthase: ispG.
(7) 1-Hydroxy-2-methyl-2-butenyl 4-diphosphate <=> Isopentenyl diphosphate. 1-Hydroxy-2-methyl-2-butenyl 4-diphosphate + 2 Reduced ferredoxin + 2 H+ <=> Isopentenyl diphosphate + 2 Oxidized ferredoxin + H2O (R05884, EC 1.17.7.4). Catalysed by 4-hydroxy-3-methylbut-2-en-1-yl diphosphate reductase: ispH (NCTC6933_00747).
(8) Isopentenyl diphosphate <=> Dimethylallyl diphosphate (R01123, EC 5.3.3.2). Catalysed by isopentenyl-diphosphate Delta-isomerase: idi (NCTC6933_00658).

[Reaction sequence 8]
(1) L-Glutamyl-tRNA(Glu) <=> (S)-4-Amino-5-oxopentanoate. Reaction R04109 (hemA), as in step 2 of reaction sequence 1.
(2) (S)-4-Amino-5-oxopentanoate <=> 5-Aminolevulinate. Reaction R02272 (hemL), as in step 3 of reaction sequence 1.
(3) 5-Aminolevulinate <=> Porphobilinogen. Reaction R00036 (hemB), as in step 4 of reaction sequence 1.
(4) Porphobilinogen <=> Hydroxymethylbilane. Reaction R00084 (hemC), as in step 5 of reaction sequence 1.
(5) Hydroxymethylbilane <=> Uroporphyrinogen III. Reaction R03165 (NCTC6933_03731), as in step 6 of reaction sequence 1.
(6) Uroporphyrinogen III <=> Precorrin 2. 2 S-Adenosyl-L-methionine + Uroporphyrinogen III <=> 2 S-Adenosyl-L-homocysteine + Precorrin 2 (R03194, EC 2.1.1.107). Catalysed by uroporphyrin-III C-methyltransferase / precorrin-2 dehydrogenase / sirohydrochlorin ferrochelatase: cysG (NCTC6933_03106); uroporphyrin-III C-methyltransferase: hemX (NCTC6933_03732).
(7) Precorrin 2 <=> Sirohydrochlorin. Precorrin 2 + NAD+ <=> Sirohydrochlorin + NADH + H+ (R03947, EC 1.3.1.76). Catalysed by uroporphyrin-III C-methyltransferase / precorrin-2 dehydrogenase / sirohydrochlorin ferrochelatase: cysG.
(8) Sirohydrochlorin <=> Siroheme. Siroheme + 2 H+ <=> Fe2+ + Sirohydrochlorin (R02864, EC 4.99.1.4). Catalysed by uroporphyrin-III C-methyltransferase / precorrin-2 dehydrogenase / sirohydrochlorin ferrochelatase: cysG.

[Reaction sequence 9]
(1) Chorismate <=> 4-Hydroxybenzoate. Reaction R01302 (ubiC), as in step 1 of reaction sequence 6.
(2) 4-Hydroxybenzoate + all-trans-Polyprenyl diphosphate <=> 4-Hydroxy-3-polyprenylbenzoate. Reaction R05000 (ubiA), as in step 2 of reaction sequence 6.
(3) 4-Hydroxy-3-polyprenylbenzoate <=> 2-Polyprenylphenol. Reaction R04985 (ubiD, pad1), as in step 3 of reaction sequence 6.
(4) 2-Polyprenylphenol <=> 2-Polyprenyl-6-hydroxyphenol. 2-Polyprenylphenol + Prephenate + Acceptor <=> 2-Polyprenyl-6-hydroxyphenol + Phenylpyruvate + CO2 + Reduced acceptor (R13439, EC 1.97.1.15). Catalysed by 2-(all-trans-polyprenyl)phenol 6-hydroxylase (prephenate) UbiU: yhbU_2 (NCTC6933_03608); 2-(all-trans-polyprenyl)phenol 6-hydroxylase (prephenate) UbiV: NCTC6933_03609.
(5) 2-Polyprenyl-6-hydroxyphenol <=> 2-Polyprenyl-6-methoxyphenol. Reaction R08769 (ubiG), as in step 5 of reaction sequence 6.
(6) 2-Polyprenyl-6-methoxyphenol <=> 2-Methoxy-6-all-trans-polyprenyl-1,4-benzoquinol. 2-Polyprenyl-6-methoxyphenol + Prephenate + Acceptor <=> 2-Methoxy-6-all-trans-polyprenyl-1,4-benzoquinol + Phenylpyruvate + CO2 + Reduced acceptor (R13440, EC 1.97.1.15). Catalysed by 2-(all-trans-polyprenyl)phenol 6-hydroxylase (prephenate) UbiU: yhbU_2; 2-(all-trans-polyprenyl)phenol 6-hydroxylase (prephenate) UbiV: NCTC6933_03609.
(7) 2-Methoxy-6-all-trans-polyprenyl-1,4-benzoquinol <=> 5-Methoxy-2-methyl-3-(all-trans-polyprenyl)benzene-1,4-diol. Reaction R09737 (ubiE), as in step 7 of reaction sequence 6.
(8) 5-Methoxy-2-methyl-3-(all-trans-polyprenyl)benzene-1,4-diol <=> 3-Demethylubiquinol. 5-Methoxy-2-methyl-3-(all-trans-polyprenyl)benzene-1,4-diol + Prephenate + Acceptor <=> 3-Demethylubiquinol + Phenylpyruvate + CO2 + Reduced acceptor (R13441, EC 1.97.1.15). Catalysed by 2-(all-trans-polyprenyl)phenol 6-hydroxylase (prephenate) UbiU: yhbU_2; 2-(all-trans-polyprenyl)phenol 6-hydroxylase (prephenate) UbiV: NCTC6933_03609.
(9) 3-Demethylubiquinol <=> Ubiquinol. Reaction R12657 (ubiG), as in step 9 of reaction sequence 6.

[Reaction sequence 10]
(1) Phosphoenolpyruvate + D-Erythrose 4-phosphate <=> 2-Dehydro-3-deoxy-D-arabino-heptonate 7-phosphate. Phosphoenolpyruvate + D-Erythrose 4-phosphate + H2O <=> 2-Dehydro-3-deoxy-D-arabino-heptonate 7-phosphate + Orthophosphate (R01826, EC 2.5.1.54). Catalysed by 3-deoxy-7-phosphoheptulonate synthase: aroH (NCTC6933_00069), aroF (NCTC6933_01007), aroG_1 (NCTC6933_01129), aroG_2 (NCTC6933_01652).
(2) 2-Dehydro-3-deoxy-D-arabino-heptonate 7-phosphate <=> 3-Dehydroquinate. 2-Dehydro-3-deoxy-D-arabino-heptonate 7-phosphate <=> 3-Dehydroquinate + Orthophosphate (R03083, EC 4.2.3.4). Catalysed by 3-dehydroquinate synthase: aroB (NCTC6933_00087).
(3) 3-Dehydroquinate <=> 3-Dehydroshikimate. 3-Dehydroquinate <=> 3-Dehydroshikimate + H2O (R03084, EC 4.2.1.10). Catalysed by 3-dehydroquinate dehydratase II: aroQ (NCTC6933_03354).
(4) 3-Dehydroshikimate <=> Shikimate. Shikimate + NADP+ <=> 3-Dehydroshikimate + NADPH + H+ (R02413, EC 1.1.1.25). Catalysed by shikimate dehydrogenase: aroE (NCTC6933_03781).
(5) Shikimate <=> Shikimate 3-phosphate. ATP + Shikimate <=> ADP + Shikimate 3-phosphate (R02412, EC 2.7.1.71). Catalysed by shikimate kinase: aroK (NCTC6933_00088), aroL (NCTC6933_00985).
(6) Shikimate 3-phosphate <=> 5-O-(1-Carboxyvinyl)-3-phosphoshikimate. Phosphoenolpyruvate + Shikimate 3-phosphate <=> Orthophosphate + 5-O-(1-Carboxyvinyl)-3-phosphoshikimate (R03460, EC 2.5.1.19). Catalysed by 3-phosphoshikimate 1-carboxyvinyltransferase: aroA (NCTC6933_01315).
(7) 5-O-(1-Carboxyvinyl)-3-phosphoshikimate <=> Chorismate. 5-O-(1-Carboxyvinyl)-3-phosphoshikimate <=> Chorismate + Orthophosphate (R01714, EC 4.2.3.5). Catalysed by chorismate synthase: aroC (NCTC6933_02387).

[Reaction sequence 11]
(1) Chorismate <=> Anthranilate. Chorismate + Ammonia <=> Anthranilate + Pyruvate + H2O (R00985, EC 4.1.3.27). Catalysed by anthranilate synthase component I: trpE (NCTC6933_02000); anthranilate synthase component II: trpG_2 (NCTC6933_02001). Alternatively: Chorismate + L-Glutamine <=> Anthranilate + Pyruvate + L-Glutamate (R00986, EC 4.1.3.27). Catalysed by anthranilate synthase component I: trpE; anthranilate synthase component II: trpG_2.
(2) Anthranilate <=> N-(5-Phospho-D-ribosyl)anthranilate. N-(5-Phospho-D-ribosyl)anthranilate + Diphosphate <=> Anthranilate + 5-Phospho-alpha-D-ribose 1-diphosphate (R01073, EC 2.4.2.18). Catalysed by anthranilate phosphoribosyltransferase: trpD (NCTC6933_02002).
(3) N-(5-Phospho-D-ribosyl)anthranilate <=> 1-(2-Carboxyphenylamino)-1-deoxy-D-ribulose 5-phosphate (R03509, EC 5.3.1.24). Catalysed by indole-3-glycerol phosphate synthase / phosphoribosylanthranilate isomerase: trpC (NCTC6933_02003).
(4) 1-(2-Carboxyphenylamino)-1-deoxy-D-ribulose 5-phosphate <=> Indoleglycerol phosphate. 1-(2-Carboxyphenylamino)-1-deoxy-D-ribulose 5-phosphate <=> Indoleglycerol phosphate + CO2 + H2O (R03508, EC 4.1.1.48). Catalysed by indole-3-glycerol phosphate synthase / phosphoribosylanthranilate isomerase: trpC.
(5) Indoleglycerol phosphate <=> L-Tryptophan. L-Serine + Indoleglycerol phosphate <=> L-Tryptophan + D-Glyceraldehyde 3-phosphate + H2O (R02722, EC 4.2.1.20). Catalysed by tryptophan synthase alpha chain: trpA (NCTC6933_02005); tryptophan synthase beta chain: trpB (NCTC6933_02004).

[Reaction sequence 12]
(1) Acetyl-CoA + Oxaloacetate <=> Citrate. Citrate + CoA <=> Acetyl-CoA + H2O + Oxaloacetate (R00351, EC 2.3.3.1, 2.3.3.5). Catalysed by citrate synthase: gltA (NCTC6933_01101); 2-methylcitrate synthase: prpC (NCTC6933_02689).
(2) Citrate <=> cis-Aconitate. Citrate <=> cis-Aconitate + H2O (R01325, EC 4.2.1.3). Catalysed by aconitate hydratase: acnA (NCTC6933_01986); aconitate hydratase 2 / 2-methylisocitrate dehydratase: acnB (NCTC6933_02731).

Name of this pathway: Biosynthesis of secondary metabolites - Providencia rustigianii
KEGG pathway prj01110
Class: Pathway map
